One subsystem of iJO1366TRFBA (opencobra/cobratoolbox), a genome-scale metabolic model of Escherichia coli str. K-12 substr. MG1655: 29 reactions.
The model file names no subsystems; reactions are grouped by the subsystem or pathway that their identifiers have in BiGG, VMH, KEGG or MetaCyc, so a group may be only a fragment of its pathway.

- Citrate => acon-C + H2O in the cytosol. Aconitase (half-reaction A, Citrate hydro-lyase) (EC 4.2.1.3), no gene assigned.
- acon-C + H2O => Citrate in the cytosol. Aconitase (half-reaction A, Citrate hydro-lyase) (EC 4.2.1.3), no gene assigned.
- Citrate => acon-C + H2O in the cytosol. Aconitase (half-reaction A, Citrate hydro-lyase) (EC 4.2.1.3), no gene assigned.
- acon-C + H2O => Citrate in the cytosol. Aconitase (half-reaction A, Citrate hydro-lyase) (EC 4.2.1.3), no gene assigned.
- Citrate => Acetate + Oxaloacetate in the cytosol. Citrate lyase (EC 4.1.3.6), no gene assigned.
- Acetyl-CoA + H2O + Oxaloacetate => Citrate + CoA + H+ in the cytosol. Citrate synthase (EC 2.3.3.1, 2.3.3.16, 2.3.3.3), no gene assigned.
- H+ + NADH + Oxaloacetate => mal-L + NAD+ in the cytosol. Malate dehydrogenase (EC 1.1.1.299, 1.1.1.37), no gene assigned.
- mal-L => Fumarate + H2O in the cytosol. Fumarase (EC 4.2.1.2), no gene assigned.
- Fumarate + Menaquinol 8 => Menaquinone 8 + Succinate in the cytosol. Fumarate reductase, no gene assigned.
- mal-L + Menaquinone 8 => Menaquinol 8 + Oxaloacetate in the cytosol. Malate dehydrogenase (menaquinone 8 as acceptor), no gene assigned.
- Hydrogen peroxide + Oxaloacetate => mal-L + O2 in the cytosol. Malate oxidase (EC 1.1.5.4), no gene assigned.
- mal-L => Fumarate + H2O in the cytosol. Fumarase (EC 4.2.1.2), no gene assigned.
- 2-Demethylmenaquinol 8 + Fumarate => 2-Demethylmenaquinone 8 + Succinate in the cytosol. Fumarate reductase (EC 1.3.99.1), no gene assigned.
- ATP C10H12N5O13P3 + CoA + Succinate => ADP C10H12N5O10P2 + Phosphate + Succinyl-CoA in the cytosol. Succinyl-CoA synthetase (ADP-forming) (EC 6.2.1.5), no gene assigned.
- ADP C10H12N5O10P2 + Phosphate + Succinyl-CoA => ATP C10H12N5O13P3 + CoA + Succinate in the cytosol. Succinyl-CoA synthetase (ADP-forming) (EC 6.2.1.5), no gene assigned.
- Fumarate + H2O => mal-L in the cytosol. Fumarase (EC 4.2.1.2), no gene assigned.
- mal-L => Fumarate + H2O in the cytosol. Fumarase (EC 4.2.1.2), no gene assigned.
- Fumarate + H2O => mal-L in the cytosol. Fumarase (EC 4.2.1.2), no gene assigned.
- mal-L + NAD+ => H+ + NADH + Oxaloacetate in the cytosol. Malate dehydrogenase (EC 1.1.1.299, 1.1.1.37), no gene assigned.
- mal-L + Ubiquinone-8 => Oxaloacetate + Ubiquinol-8 in the cytosol. Malate dehydrogenase (ubiquinone 8 as acceptor), no gene assigned.
- mal-L + O2 => Hydrogen peroxide + Oxaloacetate in the cytosol. Malate oxidase (EC 1.1.5.4), no gene assigned.
- Fumarate + H2O => mal-L in the cytosol. Fumarase (EC 4.2.1.2), no gene assigned.
- acon-C + H2O => Isocitrate in the cytosol. Aconitase (half-reaction B, Isocitrate hydro-lyase) (EC 4.2.1.3), no gene assigned.
- Isocitrate => acon-C + H2O in the cytosol. Aconitase (half-reaction B, Isocitrate hydro-lyase) (EC 4.2.1.3), no gene assigned.
- acon-C + H2O => Isocitrate in the cytosol. Aconitase (half-reaction B, Isocitrate hydro-lyase) (EC 4.2.1.3), no gene assigned.
- Isocitrate => acon-C + H2O in the cytosol. Aconitase (half-reaction B, Isocitrate hydro-lyase) (EC 4.2.1.3), no gene assigned.
- Isocitrate + NADP+ => 2-Oxoglutarate + CO2 + NADPH in the cytosol. Isocitrate dehydrogenase (NADP) (EC 1.1.1.42), no gene assigned.
- 2-Oxoglutarate + CoA + NAD+ => CO2 + NADH + Succinyl-CoA in the cytosol. 2-Oxogluterate dehydrogenase (EC 1.2.1.52, 1.2.4.2, 1.8.1.4), no gene assigned.
- 2-Oxoglutarate + CO2 + NADPH => Isocitrate + NADP+ in the cytosol. Isocitrate dehydrogenase (NADP) (EC 1.1.1.42), no gene assigned.

Subsystem: Citric Acid Cycle